Bacteroides_SEED_model (zimmmermann-kogadeeva-group/GEMsembler): Riboflavin metabolism
Organism: an organism or community that the file does not name
9 reactions and 6 genes.
The model file names no subsystems; reactions are grouped by the subsystem or pathway that their identifiers have in BiGG, VMH, KEGG or MetaCyc, so a group may be only a fragment of its pathway.

1. D ribulose 5 phosphate formate lyase L 3 4 dihydroxybutan 2 one 4 phosphate forming, EC 4.1.99.12
   D-Ribulose5-phosphate → Formate + H+ + 3-4-dihydroxy-2-butanone4-phosphate  (cytosol_0)
   Genes: (WP_005824728.1 or WP_005830259.1) and (WP_005830259.1 or WP_005824728.1)

2. 5 amino 6 D ribitylaminouracil butanedionetransferase, EC 2.5.1.78
   4--1-D-Ribitylamino-5-aminouracil + 3-4-dihydroxy-2-butanone4-phosphate ⇌ 2 H2O + Phosphate + H+ + 6-7-Dimethyl-8--1-D-ribityllumazine  (cytosol_0)
   Genes: WP_005823623.1

3. 6 7 Dimethyl 8 1 D ribityllumazine 6 7 dimethyl 8 1 D ribityllumazine 2 3 butanediyltransferase, EC 2.5.1.9
   H+ + 2 6-7-Dimethyl-8--1-D-ribityllumazine → Riboflavin + 4--1-D-Ribitylamino-5-aminouracil  (cytosol_0)
   Genes: WP_005831295.1

4. ATP:riboflavin 5'-phosphotransferase, EC 2.7.1.26
   ATP + Riboflavin ⇌ ADP + FMN + H+  (cytosol_0)
   Genes: WP_005830540.1 and WP_005830540.1

5. ATP:FMN adenylyltransferase, EC 2.7.7.2
   ATP + FMN → PPi + FAD  (cytosol_0)
   Genes: WP_005830540.1 and WP_005830540.1

6. GTP 7 8 8 9 dihydrolase diphosphate forming, EC 3.5.4.25
   3 H2O + GTP → PPi + Formate + 3 H+ + 2,5-Diamino-6-(5'-phosphoribosylamino)-4-pyrimidineone  (cytosol_0)
   Genes: WP_005830259.1 or WP_005824728.1

7. 2 5 Diamino 6 hydroxy 4 5 phosphoribosylamino pyrimidine 2 aminohydrolase, EC 3.5.4.26
   H2O + H+ + 2,5-Diamino-6-(5'-phosphoribosylamino)-4-pyrimidineone → NH3 + 5-Amino-6--5-phosphoribosylaminouracil  (cytosol_0)
   Genes: WP_005825145.1 and WP_005825145.1

8. 5-amino-6-(5-phosphoribitylamino)uracil:NADP+ 1'-oxidoreductase, EC 1.1.1.193
   NADP + 5-Amino-6--5-phosphoribitylaminouracil ⇌ NADPH + H+ + 5-Amino-6--5-phosphoribosylaminouracil  (cytosol_0)
   Genes: WP_005825145.1 or WP_005825145.1

9. pyrimidine phosphatase, EC 3.1.3.-, 3.1.3.104
   H2O + 5-Amino-6--5-phosphoribitylaminouracil → 4--1-D-Ribitylamino-5-aminouracil + Phosphate  (cytosol_0)
   Genes: unknown gene